CS_bin_20_pep (JianfengLiu1/Biohydrogen_GEMs_iMeta): Cofactor and Prosthetic Group Biosynthesis
Organism: an organism or community that the file does not name
55 reactions and 28 genes.
The model file names no subsystems; reactions are grouped by the subsystem or pathway that their identifiers have in BiGG, VMH, KEGG or MetaCyc, so a group may be only a fragment of its pathway.

1. 4-amino-2-methyl-5-phosphomethylpyrimidine synthetase (AMPMS2)
   5-amino-1-(5-phospho-D-ribosyl)imidazole + H2O + NAD+ -> 4-Amino-2-methyl-5-phosphomethylpyrimidine + 2 Formate + 3 H+ + NADH  (cytosol)
   Genes: CS_bin_20_GM001404

2. Phosphomethylpyrimidine kinase (PMPK), EC 2.7.4.7
   4-Amino-2-methyl-5-phosphomethylpyrimidine + ATP -> 2-Methyl-4-amino-5-hydroxymethylpyrimidine diphosphate + ADP  (cytosol)
   Genes: CS_bin_20_GM001728

3. Thiamine-phosphate diphosphorylase (TMPPP), EC 2.5.1.3
   2-Methyl-4-amino-5-hydroxymethylpyrimidine diphosphate + 4-Methyl-5-(2-phosphoethyl)-thiazole + H+ -> Diphosphate + Thiamin monophosphate  (cytosol)

4. Thiamine-phosphate kinase (TMPK), EC 2.7.4.16
   ATP + Thiamin monophosphate -> ADP + Thiamine diphosphate  (cytosol)
   Genes: CS_bin_20_GM001103

5. Thiamin pyrophosphatase (TDP), EC 3.6.1.-, 3.6.1.15
   H2O + Thiamine diphosphate -> H+ + Phosphate + Thiamin monophosphate  (cytosol)

6. Aspartate 1-decarboxylase (ASP1DC), EC 4.1.1.11, 4.1.1.15
   L-Aspartate + H+ -> Beta-Alanine + CO2  (cytosol)
   Genes: CS_bin_20_GM001390

7. Pantothenate synthase (PANTS), EC 6.3.2.1
   Beta-Alanine + ATP + (R)-Pantoate -> AMP + H+ + (R)-Pantothenate + Diphosphate  (cytosol)
   Genes: CS_bin_20_GM001038

8. Pantothenate kinase (PNTK), EC 2.7.1.33
   ATP + (R)-Pantothenate -> D-4'-Phosphopantothenate + ADP + H+  (cytosol)

9. Phosphopantothenate-cysteine ligase (PPNCL2), EC 6.3.2.5
   D-4'-Phosphopantothenate + CTP + L-Cysteine -> N-((R)-4-Phosphopantothenoyl)-L-cysteine + CMP + H+ + Diphosphate  (cytosol)
   Genes: CS_bin_20_GM001040

10. Phosphopantothenoylcysteine decarboxylase (PPCDC), EC 4.1.1.36
   N-((R)-4-Phosphopantothenoyl)-L-cysteine + H+ -> CO2 + Pantetheine 4'-phosphate  (cytosol)
   Genes: CS_bin_20_GM001040

11. Pantetheine-phosphate adenylyltransferase (PTPATi), EC 2.7.7.3
   ATP + H+ + Pantetheine 4'-phosphate -> Dephospho-CoA + Diphosphate  (cytosol)
   Genes: CS_bin_20_GM001283

12. Dephospho-CoA kinase (DPCOAK), EC 2.7.1.24
   ATP + Dephospho-CoA -> ADP + CoA + H+  (cytosol)
   Genes: CS_bin_20_GM001400

13. 2-dehydropantoate 2-reductase (DPR), EC 1.1.1.169
   2-Dehydropantoate + H+ + NADPH -> NADP+ + (R)-Pantoate  (cytosol)
   Genes: CS_bin_20_GM001981

14. Fe(III) reduction (FE3Ri)
   FADH2 + 2 Iron (Fe3+) -> FAD + 2 Fe2+ + 2 H+  (cytosol)

15. Sirohydrochlorin ferrochelatase (SHCHF), EC 4.99.1.4
   Fe2+ + Sirohydrochlorin -> 3 H+ + Siroheme  (cytosol)
   Genes: CS_bin_20_GM001885 and CS_bin_20_GM001890

16. Hydroxymethylpyrimidine kinase (ATP) (HMPK1), EC 2.7.1.49
   4-Amino-5-hydroxymethyl-2-methylpyrimidine + ATP -> 4-Amino-2-methyl-5-phosphomethylpyrimidine + ADP + H+  (cytosol)
   Genes: CS_bin_20_GM001728

17. Isopentenyl-diphosphate D-isomerase (IPDDI), EC 5.3.3.2
   Isopentenyl diphosphate <-> Dimethylallyl diphosphate  (cytosol)

18. Dimethylallyltranstransferase (DMATT), EC 2.5.1.1
   Dimethylallyl diphosphate + Isopentenyl diphosphate -> Geranyl diphosphate + Diphosphate  (cytosol)
   Genes: CS_bin_20_GM000142

19. Geranyltranstransferase (GRTT), EC 2.5.1.10
   Geranyl diphosphate + Isopentenyl diphosphate -> Farnesyl diphosphate + Diphosphate  (cytosol)
   Genes: CS_bin_20_GM000142 or CS_bin_20_GM000855 or CS_bin_20_GM000856

20. Octaprenyl pyrophosphate synthase (OCTDPS), EC 2.5.1.90
   Farnesyl diphosphate + 5 Isopentenyl diphosphate -> All-trans-Octaprenyl diphosphate + 5 Diphosphate  (cytosol)

21. NAD kinase (NADK), EC 2.7.1.23
   ATP + NAD+ -> ADP + H+ + NADP+  (cytosol)
   Genes: CS_bin_20_GM001211

22. NAD nucleosidase (NADN), EC 3.2.2.5, 3.2.2.6, 3.5.1.-
   H2O + NAD+ -> ADPribose + H+ + Nicotinamide  (cytosol)

23. NAD synthase (nh3) (NADS1), EC 6.3.1.5, 6.3.5.1
   ATP + Deamino-NAD+ + Ammonium -> AMP + H+ + NAD+ + Diphosphate  (cytosol)
   Genes: CS_bin_20_GM001906

24. Nicotinamide-nucleotide adenylyltransferase (NMNAT), EC 2.7.7.1, 2.7.7.18
   ATP + H+ + NMN -> NAD+ + Diphosphate  (cytosol)
   Genes: CS_bin_20_GM001942

25. Naphthoate synthase (NPHS), EC 4.1.3.36
   O-Succinylbenzoyl-CoA -> CoA + 1,4-Dihydroxy-2-naphthoate  (cytosol)

26. PDBL_3
   Dihydroxyacetone phosphate + L-Glutamine + D-Ribulose 5-phosphate -> L-Glutamate + 3 H2O + H+ + Phosphate + Pyridoxal 5'-phosphate  (cytosol)
   Genes: CS_bin_20_GM001638 and CS_bin_20_GM001639

27. Glutamyl-tRNA synthetase (GLUTRS), EC 6.1.1.17, 6.1.1.24
   ATP + L-Glutamate + TRNA (Glu) -> AMP + L-Glutamyl-tRNA(Glu) + Diphosphate  (cytosol)
   Genes: CS_bin_20_GM001599

28. Glutamyl-tRNA reductase (GLUTRR), EC 1.2.1.70
   L-Glutamyl-tRNA(Glu) + H+ + NADPH -> L-Glutamate 1-semialdehyde + NADP+ + TRNA (Glu)  (cytosol)
   Genes: CS_bin_20_GM001886

29. Glutamate-1-semialdehyde aminotransferase (G1SAT), EC 5.4.3.8
   L-Glutamate 1-semialdehyde <-> 5-Amino-4-oxopentanoate  (cytosol)
   Genes: CS_bin_20_GM001888

30. Porphobilinogen synthase (PPBNGS), EC 4.2.1.24
   2 5-Amino-4-oxopentanoate -> 2 H2O + H+ + Porphobilinogen  (cytosol)
   Genes: CS_bin_20_GM001887

31. Hydroxymethylbilane synthase (HMBS), EC 2.5.1.61, 4.3.1.8
   H2O + 4 Porphobilinogen -> Hydroxymethylbilane + 4 Ammonium  (cytosol)
   Genes: CS_bin_20_GM001889

32. Uroporphyrinogen-III synthase (UPP3S), EC 4.2.1.75
   Hydroxymethylbilane -> H2O + Uroporphyrinogen III  (cytosol)

33. Uroporphyrinogen methyltransferase (UPP3MT), EC 2.1.1.107
   2 S-Adenosyl-L-methionine + Uroporphyrinogen III -> 2 S-Adenosyl-L-homocysteine + Dihydrosirohydrochlorin + H+  (cytosol)
   Genes: CS_bin_20_GM001885 and CS_bin_20_GM001890

34. Sirohydrochlorin dehydrogenase (NAD) (SHCHD2), EC 1.3.1.76
   Dihydrosirohydrochlorin + NAD+ -> H+ + NADH + Sirohydrochlorin  (cytosol)
   Genes: CS_bin_20_GM001885 and CS_bin_20_GM001890

35. Pyridoxal 5-phosphate synthase (PYDXS), EC 4.3.3.6
   Glyceraldehyde 3-phosphate + L-Glutamine + D-Ribulose 5-phosphate <-> L-Glutamate + 3 H2O + H+ + Phosphate + Pyridoxal 5'-phosphate  (cytosol)
   Genes: CS_bin_20_GM001638 or (CS_bin_20_GM001638 and CS_bin_20_GM001639)

36. Dihydrofolate synthase (DHFS), EC 6.3.2.12, 6.3.2.17
   Dihydropteroate + ATP + L-Glutamate -> 7,8-Dihydrofolate + ADP + H+ + Phosphate  (cytosol)

37. PDBL_4
   Dihydroxyacetone phosphate + L-Glutamine + Alpha-D-Ribose 5-phosphate -> L-Glutamate + 3 H2O + H+ + Phosphate + Pyridoxal 5'-phosphate  (cytosol)
   Genes: CS_bin_20_GM001638 and CS_bin_20_GM001639

38. Quinolinate synthase (QULNS), EC 2.5.1.72
   Dihydroxyacetone phosphate + Iminoaspartate -> 2 H2O + Phosphate + Quinolinate  (cytosol)
   Genes: CS_bin_20_GM001536

39. Nicotinate-nucleotide diphosphorylase (carboxylating) (NNDPR), EC 2.4.2.19
   2 H+ + 5-Phospho-alpha-D-ribose 1-diphosphate + Quinolinate -> CO2 + Nicotinate D-ribonucleotide + Diphosphate  (cytosol)
   Genes: CS_bin_20_GM001537

40. 4-aminobenzoate synthase (ADCL), EC 4.1.3.38
   4-amino-4-deoxychorismate -> 4-Aminobenzoate + H+ + Pyruvate  (cytosol)

41. 1-deoxy-D-xylulose 5-phosphate synthase (DXPS), EC 2.2.1.7
   Glyceraldehyde 3-phosphate + H+ + Pyruvate -> CO2 + 1-deoxy-D-xylulose 5-phosphate  (cytosol)

42. Thiazole phosphate synthesis (THZPSN)
   ATP + L-Cysteine + 1-deoxy-D-xylulose 5-phosphate + L-Tyrosine -> 4-Hydroxy-benzyl alcohol + 4-Methyl-5-(2-phosphoethyl)-thiazole + L-Alanine + AMP + CO2 + H2O + H+ + Diphosphate  (cytosol)
   Genes: CS_bin_20_GM000046 and CS_bin_20_GM000908

43. 3,4-Dihydroxy-2-butanone-4-phosphate synthase (DB4PS), EC 4.1.99.12
   D-Ribulose 5-phosphate -> 3,4-dihydroxy-2-butanone 4-phosphate + Formate + H+  (cytosol)

44. Riboflavin synthase (RBFSa), EC 2.5.1.78, 2.5.1.9
   4-(1-D-Ribitylamino)-5-aminouracil + 3,4-dihydroxy-2-butanone 4-phosphate -> 6,7-Dimethyl-8-(1-D-ribityl)lumazine + 2 H2O + Phosphate  (cytosol)

45. Riboflavin synthase (RBFSb), EC 2.5.1.9
   2 6,7-Dimethyl-8-(1-D-ribityl)lumazine -> 4-(1-D-Ribitylamino)-5-aminouracil + Riboflavin C17H20N4O6  (cytosol)

46. Riboflavin kinase (RBFK), EC 2.7.1.26
   ATP + Riboflavin C17H20N4O6 -> ADP + FMN C17H19N4O9P + H+  (cytosol)

47. FMN adenylyltransferase (FMNAT), EC 2.7.7.2
   ATP + FMN C17H19N4O9P + H+ -> FAD + Diphosphate  (cytosol)

48. Chorismate pyruvate lyase (CHRPL), EC 4.1.3.40
   Chorismate -> 4-Hydroxybenzoate + Pyruvate  (cytosol)

49. GTP cyclohydrolase II (25drapp) (GTPCII2), EC 3.5.4.25
   GTP + 3 H2O -> 2,5-Diamino-6-(ribosylamino)-4-(3H)-pyrimidinone 5'-phosphate + Formate + 2 H+ + Diphosphate  (cytosol)

50. Diaminohydroxyphosphoribosylaminopryrimidine deaminase (25drapp) (DHPPDA2), EC 3.5.4.26
   2,5-Diamino-6-(ribosylamino)-4-(3H)-pyrimidinone 5'-phosphate + H2O + H+ -> 5-Amino-6-(5'-phosphoribosylamino)uracil + Ammonium  (cytosol)

51. 5-amino-6-(5-phosphoribosylamino)uracil reductase (APRAUR), EC 1.1.1.193
   5-Amino-6-(5'-phosphoribosylamino)uracil + H+ + NADPH -> 5-Amino-6-(5'-phosphoribitylamino)uracil + NADP+  (cytosol)

52. Pyrimidine phosphatase (PMDPHT), EC 3.1.3.-, 3.1.3.104
   5-Amino-6-(5'-phosphoribitylamino)uracil + H2O -> 4-(1-D-Ribitylamino)-5-aminouracil + Phosphate  (cytosol)

53. Pyridoxine 5'-phosphate oxidase (anaerboic (PDX5PO2)
   NAD+ + Pyridoxine 5'-phosphate -> H+ + NADH + Pyridoxal 5'-phosphate  (cytosol)

54. Isochorismate synthase (ICHORS), EC 5.4.4.2
   Chorismate <-> Isochorismate  (cytosol)

55. O-succinylbenzoate-CoA synthase (SUCBZS), EC 4.2.1.113
   2-Succinyl-6-hydroxy-2,4-cyclohexadiene-1-carboxylate -> H2O + O-Succinylbenzoate  (cytosol)